Lactobacillus rhamnosus strain Lrh46 (Tjmoutinho/Lactobacillus): Anthocyanin biosynthesis
Organism: Lacticaseibacillus rhamnosus
6 reactions and 1 gene.
The model file names no subsystems; reactions are grouped by the subsystem or pathway that their identifiers have in BiGG, VMH, KEGG or MetaCyc, so a group may be only a fragment of its pathway.

1. hydroxycinnamoyl-CoA:anthocyanidin 3,5-diglucoside 5-O-glucoside-6'''-O-hydroxycinnamoyltransferase, EC 2.3.1.153
   4-Coumaroyl-CoA + Pelargonin ⇌ CoA + Pelargonidin 3-O-beta-D-glucoside 5-O-(6-coumaroyl-beta-D-glucoside)  (cytosol)
   Genes: 47715_._281_._peg_._2731

2. hydroxycinnamoyl-CoA:anthocyanidin 3,5-diglucoside 5-O-glucoside-6'''-O-hydroxycinnamoyltransferase, EC 2.3.1.153
   Caffeoyl-CoA + Cyanin ⇌ CoA + Cyanidin 3-glucoside 5-caffeoylglucoside  (cytosol)
   Genes: 47715_._281_._peg_._2731

3. hydroxycinnamoyl-CoA:anthocyanidin 3,5-diglucoside 5-O-glucoside-6'''-O-hydroxycinnamoyltransferase, EC 2.3.1.153
   Caffeoyl-CoA + Delphin ⇌ CoA + Delphinidin 3-glucoside 5-caffoyl-glucoside  (cytosol)
   Genes: 47715_._281_._peg_._2731

4. hydroxycinnamoyl-CoA:anthocyanidin 3,5-diglucoside 5-O-glucoside-6'''-O-hydroxycinnamoyltransferase, EC 2.3.1.153
   4-Coumaroyl-CoA + Delphin ⇌ CoA + Delphinidin 3-O-beta-D-glucoside 5-O-(6-coumaroyl-beta-D-glucoside)  (cytosol)
   Genes: 47715_._281_._peg_._2731

5. hydroxycinnamoyl-CoA:anthocyanidin 3,5-diglucoside 5-O-glucoside-6'''-O-hydroxycinnamoyltransferase, EC 2.3.1.153
   Caffeoyl-CoA + Pelargonin ⇌ CoA + Pelargonidin 3-glucoside 5-caffeoylglucoside  (cytosol)
   Genes: 47715_._281_._peg_._2731

6. hydroxycinnamoyl-CoA:anthocyanidin 3,5-diglucoside 5-O-glucoside-6'''-O-hydroxycinnamoyltransferase, EC 2.3.1.153
   4-Coumaroyl-CoA + Cyanin ⇌ CoA + Cyanidin 3-O-beta-D-glucoside 5-O-(6-coumaroyl-beta-D-glucoside)  (cytosol)
   Genes: 47715_._281_._peg_._2731